645464.3 (emmamglass/Bacterial_Pathogens_GENRE_Database): Pyruvate metabolism
Organism: Campylobacter jejuni subsp. jejuni M1
8 reactions and 9 genes.
The model file names no subsystems; reactions are grouped by the subsystem or pathway that their identifiers have in BiGG, VMH, KEGG or MetaCyc, so a group may be only a fragment of its pathway.
Gene identifiers with a prefix, such as laca:LAC1533_1324, appear to be sequence matches in KEGG and can belong to other species.

- H2O + Acetylphosphate -> Acetate + Phosphate + H+ in the cytosol. Acylphosphatase (EC 3.6.1.7), encoded by laca:LAC1533_1324.
- ATP + Acetate -> Acetyl adenylate + PPi in the cytosol. ATP:acetate adenylyltransferase (EC 6.2.1.1), encoded by cju:C8J_1436.
- CoA + Acetyl adenylate <-> AMP + Acetyl-CoA + H+ in the cytosol. Acetyl Adenylate:Coa Acetyltransferase (EC 6.2.1.1), encoded by cju:C8J_1436.
- (R)-S-Lactoylglutathione + H2O <-> GSH + D-Lactate + H+ in the cytosol. Glyoxalase Ii (EC 3.1.2.6), encoded by apv:Apar_1268 or crs:FQB35_10115 or cju:C8J_0760.
- FAD + L-Malate <-> Oxaloacetate + FADH2 in the cytosol. (S)-Malate:(acceptor) oxidoreductase (EC 1.1.5.4), encoded by cju:C8J_0368.
- NAD + L-Malate <-> NADH + CO2 + Pyruvate in the cytosol. 'malic' enzyme (EC 1.1.1.38, 1.1.1.39), encoded by cje:Cj1287c.
- NTP + Pyruvate <-> NDP + Phosphoenolpyruvate + H+ in the cytosol. NTP:pyruvate O2-phosphotransferase (EC 2.7.1.40), encoded by cju:C8J_0367.
- H2O + ATP + Pyruvate -> Phosphate + AMP + Phosphoenolpyruvate + 3 H+ in the cytosol. ATP:pyruvate, water phosphotransferase (EC 2.7.9.2), encoded by suo:SSU12_0855.